AGORA2 Streptococcus pneumoniae GA44128: Vitamin B6 metabolism
Organism: Streptococcus pneumoniae GA44128
3 reactions and 3 genes.

reaction | equation | compartment | EC | gene rule | PMID
4HTHRS: 4-Hydroxy-L-threonine synthase | H2O + O-Phospho-4-hydroxy-L-threonine → 4-Hydroxy-L-threonine + phosphate | cytosol | 4.2.3.1 | CN71_RS13385 | -
PLPS: Pyridoxine biosynthesis glutamine amidotransferase | Glyceraldehyde 3-phosphate + L-glutamine + D-ribulose 5-phosphate(2-) → L-glutamate + 3 H2O + H+ + phosphate + Pyridoxal 5-phosphate | cytosol | 2.4.2.- | CN71_RS10155 | -
PYDXK: Pyridoxal Kinase | ATP + Pyridoxal → ADP + H+ + Pyridoxal 5-phosphate | cytosol | 2.7.1.35 | 760820.3.1551_12.peg | -

Genes: CN71_RS13385, CN71_RS10155, 760820.3.1551_12.peg